One subsystem of AGORA2 Vibrio parahaemolyticus FORC 008, a genome-scale metabolic model of Vibrio parahaemolyticus FORC 008, version 2.01: 5 reactions and 7 genes.

- ATP + D-Galactose => ADP + D-galactopyranose 1-phosphate + proton in the cytosol. Galactokinase (EC 2.7.1.6), encoded by Vibrio_parahaemolyticus_FORC_008__.RAST.CDS.624.
- D-galactopyranose 1-phosphate + proton + UTP <=> Diphosphate + UDP-D-galactose(2-) in the cytosol. Galactose-1-Phosphate Uridylyltransferase (EC 2.7.7.10, 2.7.7.64), encoded by Vibrio_parahaemolyticus_FORC_008__.RAST.CDS.623.
- UDPglucose <=> UDP-D-galactose(2-) in the cytosol. UDPglucose 4-Epimerase (EC 5.1.3.2), encoded by Vibrio_parahaemolyticus_FORC_008__.RAST.CDS.622 or Vibrio_parahaemolyticus_FORC_008__.RAST.CDS.2783 or Vibrio_parahaemolyticus_FORC_008__.RAST.CDS.3905.
- D-galactopyranose 1-phosphate + UDPglucose <=> D-Glucose 1-phosphate + UDP-D-galactose(2-) in the cytosol. UDPglucose-Hexose-1-Phosphate Uridylyltransferase (EC 2.7.7.12), no gene assigned.
- D-Glucose 1-phosphate + proton + UTP <=> Diphosphate + UDPglucose in the cytosol. UTP-Glucose-1-Phosphate Uridylyltransferase (EC 2.7.7.9), encoded by Vibrio_parahaemolyticus_FORC_008__.RAST.CDS.2778 or Vibrio_parahaemolyticus_FORC_008__.RAST.CDS.314.

Subsystem: Galactose metabolism